Vitamin B6 metabolism - Sinorhizobium meliloti SM11
KEGG pathway smx00750
Organism: Sinorhizobium meliloti SM11 (Prokaryotes > Bacteria > Alphaproteobacteria > Sinorhizobium)
Projected from a reference pathway through KEGG orthologs, so not all of it need apply to this organism.
Class: Metabolism > Metabolism of cofactors and vitamins

Pyridoxal phosphate biosynthesis, erythrose-4P => pyridoxal-P (module M00124, partly present):
1. D-Erythrose 4-phosphate <=> 4-Phospho-D-erythronate. Reaction R01825. No gene is listed for this step.
2. 4-Phospho-D-erythronate <=> 2-Oxo-3-hydroxy-4-phosphobutanoate. Reaction R04210. No gene is listed for this step.
3. 2-Oxo-3-hydroxy-4-phosphobutanoate <=> O-Phospho-4-hydroxy-L-threonine. O-Phospho-4-hydroxy-L-threonine + 2-Oxoglutarate <=> 2-Oxo-3-hydroxy-4-phosphobutanoate + L-Glutamate (R05085, EC 2.6.1.52). Catalysed by phosphoserine aminotransferase: serC (SM11_chr2894).
4. O-Phospho-4-hydroxy-L-threonine => 2-Amino-3-oxo-4-phosphonooxybutyrate. O-Phospho-4-hydroxy-L-threonine + NAD+ <=> 2-Amino-3-oxo-4-phosphonooxybutyrate + NADH + H+ (R05681, EC 1.1.1.262). Catalysed by 4-hydroxythreonine-4-phosphate dehydrogenase: pdxA1 (SM11_chr2514), pdxA2 (SM11_pD0154).
5. 2-Amino-3-oxo-4-phosphonooxybutyrate => 3-Amino-2-oxopropyl phosphate. 2-Amino-3-oxo-4-phosphonooxybutyrate <=> 3-Amino-2-oxopropyl phosphate + CO2 (R07406, EC 1.1.1.262). Catalysed by 4-hydroxythreonine-4-phosphate dehydrogenase: pdxA1, pdxA2.
6. 3-Amino-2-oxopropyl phosphate => Pyridoxine phosphate. 3-Amino-2-oxopropyl phosphate + 1-Deoxy-D-xylulose 5-phosphate <=> Pyridoxine phosphate + Orthophosphate + 2 H2O (R05838, EC 2.6.99.2). Catalysed by pyridoxine 5-phosphate synthase: pdxJ (SM11_chr1233).
7. Pyridoxine phosphate => Pyridoxal phosphate. Pyridoxine phosphate + Oxygen <=> Hydrogen peroxide + Pyridoxal phosphate (R00278, EC 1.4.3.5). Catalysed by pyridoxamine 5'-phosphate oxidase: pdxH (SM11_chr0550).

Further reactions:
- O-Phospho-4-hydroxy-L-threonine => 4-Hydroxy-L-threonine. O-Phospho-4-hydroxy-L-threonine + H2O <=> 4-Hydroxy-L-threonine + Orthophosphate (R05086, EC 4.2.3.1). Catalysed by threonine synthase: thrC1 (SM11_chr0577).
- Pyridoxine <=> Pyridoxal. Pyridoxine + NADP+ <=> Pyridoxal + NADPH + H+ (R01708, EC 1.1.1.65). Catalysed by pyridoxine 4-dehydrogenase: SM11_pC0984.
- Pyridoxal => Pyridoxal phosphate. ATP + Pyridoxal <=> ADP + Pyridoxal phosphate (R00174, EC 2.7.1.35). Catalysed by pyridoxine kinase: pdxK (SM11_chr3442), SM11_pC1264.
- Pyridoxine <=> Pyridoxal. Pyridoxine + Oxygen <=> Pyridoxal + Hydrogen peroxide (R01711, EC 1.4.3.5). Catalysed by pyridoxamine 5'-phosphate oxidase: pdxH.
- Pyridoxine => Pyridoxine phosphate. ATP + Pyridoxine <=> ADP + Pyridoxine phosphate (R01909, EC 2.7.1.35). Catalysed by pyridoxine kinase: pdxK, SM11_pC1264.
- Pyridoxamine phosphate => Pyridoxal phosphate. Pyridoxamine phosphate + H2O + Oxygen <=> Pyridoxal phosphate + Ammonia + Hydrogen peroxide (R00277, EC 1.4.3.5). Catalysed by pyridoxamine 5'-phosphate oxidase: pdxH.
- Pyridoxamine <=> Pyridoxal. Pyridoxamine + H2O + Oxygen <=> Pyridoxal + Ammonia + Hydrogen peroxide (R01710, EC 1.4.3.5). Catalysed by pyridoxamine 5'-phosphate oxidase: pdxH.
- Pyridoxamine => Pyridoxamine phosphate. ATP + Pyridoxamine <=> ADP + Pyridoxamine phosphate (R02493, EC 2.7.1.35). Catalysed by pyridoxine kinase: pdxK, SM11_pC1264.
